Cardiolipin Biosynthesis CL(i-13:0/a-13:0/i-22:0/i-13:0)[rac] (SMP0542658)

Organism: Bos taurus
Category: Metabolite Pathway / Metabolic
Propagated by homology from SMP0357777

Description:
Cardiolipin (CL) is an important component of the inner mitochondrial membrane where it constitutes about 20% of the total lipid composition. It is essential for the optimal function of numerous enzymes that are involved in mitochondrial energy metabolism (Wikipedia). Cardiolipin biosynthesis occurs mainly in the mitochondria, but there also exists an alternative synthesis route for CDP-diacylglycerol that takes place in the endoplasmic reticulum. This second route may supplement this pathway. All membrane-localized enzymes are coloured dark green in the image. First, dihydroxyacetone phosphate (or glycerone phosphate) from glycolysis is used by the cytosolic enzyme glycerol-3-phosphate dehydrogenase [NAD(+)] to synthesize sn-glycerol 3-phosphate. Second, the mitochondrial outer membrane enzyme glycerol-3-phosphate acyltransferase esterifies an acyl-group to the sn-1 position of sn-glycerol 3-phosphate to form 1-acyl-sn-glycerol 3-phosphate (lysophosphatidic acid or LPA). Third, the enzyme 1-acyl-sn-glycerol-3-phosphate acyltransferase converts LPA into phosphatidic acid (PA or 1,2-diacyl-sn-glycerol 3-phosphate) by esterifying an acyl-group to the sn-2 position of the glycerol backbone. PA is then transferred to the inner mitochondrial membrane to continue cardiolipin synthesis. Fourth, magnesium-dependent phosphatidate cytidylyltransferase catalyzes the conversion of PA into CDP-diacylglycerol. Fifth, CDP-diacylglycerol--glycerol-3-phosphate 3-phosphatidyltransferase synthesizes phosphatidylglycerophosphate (PGP). Sixth, phosphatidylglycerophosphatase and protein-tyrosine phosphatase dephosphorylates PGP to form phosphatidylglycerol (PG). Last, cardiolipin synthase catalyzes the synthesis of cardiolipin by transferring a phosphatidyl group from a second CDP-diacylglycerol to PG. It requires a divalent metal cation cofactor.

Reactions among these elements:
1. Dihydroxyacetone phosphate + NADH => Glycerol 3-phosphate + NAD; enzyme: Glycerol-3-phosphate dehydrogenase [NAD(+)], cytoplasmic (GPD1)
2. Isotridecanoyl-CoA + Glycerol 3-phosphate => Coenzyme A + LysoPA(i-13:0/0:0); enzyme: Glycerol-3-phosphate acyltransferase
3. LysoPA(i-13:0/0:0) + Anteisotridecanoyl-CoA => PA(i-13:0/a-13:0) + Coenzyme A; enzyme: 1-Acyl-sn-glycerol-3-phosphate acyltransferase epsilon
4. Cytidine triphosphate + PA(i-13:0/a-13:0) => Pyrophosphate + CDP-DG(i-13:0/a-13:0); enzyme: Phosphatidate cytidylyltransferase 2
5. CDP-DG(i-13:0/a-13:0) + Glycerol 3-phosphate => PGP(i-13:0/a-13:0) + Cytidine monophosphate; enzyme: CDP-diacylglycerol--glycerol-3-phosphate 3-phosphatidyltransferase, mitochondrial

Proteins:
Glycerol-3-phosphate dehydrogenase [NAD(+)], cytoplasmic (GPD1, Q5EA88); Glycerol-3-phosphate dehydrogenase [NAD(+)], cytoplasmic (GPD1, Q2HJE6); Phosphatidate cytidylyltransferase 2 (CDS2, A0JNC1); CDP-diacylglycerol--glycerol-3-phosphate 3-phosphatidyltransferase, mitochondrial (PGS1, Q2KJ28); Glycerol-3-phosphate acyltransferase; 1-Acyl-sn-glycerol-3-phosphate acyltransferase epsilon; Phosphatidylglycerophosphatase and protein-tyrosine phosphatase 1; Cardiolipin synthase

Genes in the diagram:
GPAM, AGPAT4, PTPMT1, CRLS1

Metabolites:
Anteisotridecanoyl-CoA; CDP-DG(i-13:0/a-13:0); CDP-DG(i-22:0/i-13:0); Coenzyme A; Cytidine monophosphate; Cytidine triphosphate; Dihydroxyacetone phosphate; Glycerol 3-phosphate; Hydrogen Ion; Isotridecanoyl-CoA; LysoPA(i-13:0/0:0); NAD; NADH; PA(i-13:0/a-13:0); PG(16:0/16:0); PGP(i-13:0/a-13:0); Phosphate; Pyrophosphate; Water

References:
PMID 16305752, PMID 16276094, PMID 19393038